One subsystem of SRR9220767.asm1 (Gibbons-Lab/2021_microbiome_course_data), a genome-scale metabolic model of an organism or community that the file does not name: 8 reactions and 3 genes.
The model file names no subsystems; reactions are grouped by the subsystem or pathway that their identifiers have in BiGG, VMH, KEGG or MetaCyc, so a group may be only a fragment of its pathway.

1. Phosphoribosylpyrophosphate synthetase, EC 2.7.6.1
   ATP + Alpha-D-Ribose 5-phosphate ⇌ AMP + H+ + 5-Phospho-alpha-D-ribose 1-diphosphate  (cytosol)
   Genes: k141_25_4 or k141_8_38

2. ATP phosphoribosyltransferase, EC 2.4.2.17
   ATP + 5-Phospho-alpha-D-ribose 1-diphosphate → Diphosphate + 1-(5-Phosphoribosyl)-ATP  (cytosol)

3. 1-(5-phosphoribosyl)-5-[(5-phosphoribosylamino)methylideneamino)imidazole-4-carboxamide isomerase, EC 5.3.1.16
   1-(5-Phosphoribosyl)-5-[(5-phosphoribosylamino)methylideneamino]imidazole-4-carboxamide ⇌ 5-[(5-phospho-1-deoxyribulos-1-ylamino)methylideneamino]-1-(5-phosphoribosyl)imidazole-4-carboxamide  (cytosol)

4. Imidazole-glycerol-3-phosphate synthase, EC 2.4.2.-, 4.1.3.-
   L-Glutamine + 5-[(5-phospho-1-deoxyribulos-1-ylamino)methylideneamino]-1-(5-phosphoribosyl)imidazole-4-carboxamide → 5-Amino-1-(5-Phospho-D-ribosyl)imidazole-4-carboxamide + D-erythro-1-(Imidazol-4-yl)glycerol 3-phosphate + L-Glutamate + H+  (cytosol)

5. Imidazoleglycerol-phosphate dehydratase, EC 4.2.1.19
   D-erythro-1-(Imidazol-4-yl)glycerol 3-phosphate → H2O + 3-(Imidazol-4-yl)-2-oxopropyl phosphate  (cytosol)

6. Histidinol-phosphate transaminase, EC 2.6.1.9
   L-Glutamate + 3-(Imidazol-4-yl)-2-oxopropyl phosphate → 2-Oxoglutarate + L-Histidinol phosphate  (cytosol)
   Genes: k141_25_20

7. Histidinol-phosphatase, EC 3.1.3.15
   H2O + L-Histidinol phosphate → L-Histidinol + Phosphate  (cytosol)

8. Histidinol dehydrogenase, EC 1.1.1.23
   H2O + L-Histidinol + 2 NAD+ → 3 H+ + L-Histidine + 2 NADH  (cytosol)

Genes: k141_25_20, k141_25_4, k141_8_38

Subsystem: Histidine metabolism